Pathway: Propanoate metabolism - Rhodoferax sp. GW822-FHT02A01
KEGG pathway rhog00640
Organism: Rhodoferax sp. GW822-FHT02A01 (Prokaryotes > Bacteria > Betaproteobacteria > Rhodoferax)
The steps and any description are KEGG's general ones. This genome's genes are matched to them by orthology.
Only part of this genome's gene assignments is listed here.
Class: Metabolism > Carbohydrate metabolism

Reactions
(R)-Methylmalonyl-CoA <=> Succinyl-CoA (R00833, EC 5.4.99.2). Catalysed by methylmalonyl-CoA mutase: scpA (AAGF34_19185).
(Z)-But-2-ene-1,2,3-tricarboxylate <=> (2S,3R)-3-Hydroxybutane-1,2,3-tricarboxylate. (2S,3R)-3-Hydroxybutane-1,2,3-tricarboxylate <=> (Z)-But-2-ene-1,2,3-tricarboxylate + H2O (R04425, EC 4.2.1.99). Catalysed by aconitate hydratase 2 / 2-methylisocitrate dehydratase: acnB (AAGF34_17070).
(2S,3R)-3-Hydroxybutane-1,2,3-tricarboxylate <=> Succinate. (2S,3R)-3-Hydroxybutane-1,2,3-tricarboxylate <=> Pyruvate + Succinate (R00409, EC 4.1.3.30). Catalysed by isocitrate/methylisocitrate lyase: aceA (AAGF34_21635).
Enzyme N6-(dihydrolipoyl)lysine => Enzyme N6-(lipoyl)lysine. Enzyme N6-(dihydrolipoyl)lysine + NAD+ <=> Enzyme N6-(lipoyl)lysine + NADH + H+ (R07618, EC 1.8.1.4). Catalysed by dihydrolipoyl dehydrogenase: lpdA (AAGF34_19720), lpdA (AAGF34_19850).
beta-Alanine <=> 3-Oxopropanoate. beta-Alanine + 2-Oxoglutarate <=> 3-Oxopropanoate + L-Glutamate (R00908, EC 2.6.1.19). Catalysed by 4-aminobutyrate aminotransferase: gabT (AAGF34_21645).
Acetyl-CoA => Malonyl-CoA. ATP + Acetyl-CoA + HCO3- <=> ADP + Orthophosphate + Malonyl-CoA (R00742, EC 6.4.1.2). Catalysed by acetyl-CoA carboxylase, biotin carboxylase subunit: accC (AAGF34_11450); acetyl-CoA carboxylase carboxyl transferase subunit beta: accD (AAGF34_16960).
Succinate <=> Succinyl-CoA. ATP + Succinate + CoA <=> ADP + Orthophosphate + Succinyl-CoA (R00405, EC 6.2.1.5). Catalysed by succinyl-CoA synthetase alpha subunit: sucD (AAGF34_05735), sucD (AAGF34_09105); succinyl-CoA synthetase beta subunit: sucC (AAGF34_05730), sucC (AAGF34_09100).
